Pyridoxin (Vitamin B6) Biosynthesis in Francisella tularensis subsp. novicida U112
Subsystem of Francisella_tularensis_subsp._novicida_U112_SEED_model (yw595/SEED), a genome-scale metabolic model of Francisella tularensis subsp. novicida U112. It holds 6 reactions and 5 genes.

reaction | equation | compartment | EC | gene rule | PMID
rxn00124: ATP:pyridoxal 5'-phosphotransferase | ATP + Pyridoxal <=> ADP + Pyridoxal phosphate | cytosol | 2.7.1.35 | peg.203 | -
rxn01331: D-erythrose 4-phosphate:NAD+ oxidoreductase | H2O + NAD + D-Erythrose4-phosphate <=> NADH + 2 H+ + 4-Phosphoerythronate | cytosol | 1.2.1.72 | peg.1308 | -
rxn05144 | L-Glutamine + Glyceraldehyde3-phosphate + D-Ribulose5-phosphate => 3 H2O + Phosphate + Pyridoxal phosphate + L-Glutamate + 2 H+ | cytosol | - | peg.594 and peg.595 | -
rxn03445: O-Phospho-4-hydroxy-L-threonine:2-oxoglutarate aminotransferase | 2-Oxoglutarate + 4-(Phosphonooxy)-threonine <=> L-Glutamate + 2-Oxo-3-hydroxy-4-phosphobutanoate | cytosol | 2.6.1.52 | peg.945 | -
rxn01807: ATP:pyridoxal 5'-phosphotransferase | ATP + PM <=> ADP + Pyridoxamine phosphate | cytosol | 2.7.1.35 | peg.203 | -
rxn01396: ATP:pyridoxal 5'-phosphotransferase | ATP + Pyridoxol <=> ADP + Pyridoxine phosphate | cytosol | 2.7.1.-, 2.7.1.35 | peg.203 | -

Genes: peg.203, peg.1308, peg.594, peg.595, peg.945